complete metabolite info (LewisLabUCSD/celegans_reconciliation): Propanoate metabolism
Organism: an organism or community that the file does not name
11 reactions and 13 genes.

- NAD+ [cytosol] + 2-Hydroxybutyrate [cytosol] ⇌ H+ [mitochondrion] + NADH [extracellular space] + 2-Oxobutanoate [cytosol]. 2-Hydroxybutyrate:NAD+ oxidoreductase, encoded by ldh-1.
- CoA [extracellular space] + NAD+ [cytosol] + 2-Methyl-3-oxopropanoate [mitochondrion] ⇌ NADH [cytosol] + H+ [cytosol] + (R)-Methylmalonyl-CoA [cytosol]. Methylmalonate semialdehyde dehydrogenase (CoA-acylating), encoded by alh-8.
- H+ [mitochondrion] + Malonyl-CoA [cytosol] → CO2 [extracellular space] + Acetyl-CoA [cytosol]. malonyl-CoA carboxy-lyase (acetyl-CoA-forming), encoded by mlcd-1.
- CoA [extracellular space] + NAD+ [cytosol] + 2-Oxobutanoate [mitochondrion] → CO2 [extracellular space] + NADH [cytosol] + Propanoyl-CoA [nucleus]. branched-chain 2-oxo acid dehydrogenase, encoded by ((Y39E4A.3 or Y43F4A.4) and tag-173) and dld-1 and ZK669.4.
- Electron transfer flavoprotein oxidized [extracellular space] + Propanoyl-CoA [nucleus] ⇌ Electron transfer flavoprotein reduced [cytosol] + Propenoyl-CoA [mitochondrion]. Propanoyl-CoA:(acceptor) 2,3-oxidoreductase, encoded by acdh-1 or acdh-2.
- H2O [extracellular space] + Propanoyl-CoA [nucleus] → CoA [extracellular space] + H+ [cytosol] + Propionate (n-C3:0) [cytosol]. Acyl-CoA hydrolase, encoded by unknown gene.
- ATP [cytosol] + CoA [nucleus] + Propionate (n-C3:0) [cytosol] → AMP [nucleus] + Diphosphate [cytosol] + Propanoyl-CoA [extracellular space]. Propionyladenylate:CoA propionyltransferase; ATP:propanoate adenylyltransferase, encoded by acs-19.
- L-Carnitine [nucleus] + Propanoyl-CoA [extracellular space] → CoA [nucleus] + Propionyl-carnitine [cytosol]. Propionyl-CoA:carnitine O-propionyltransferase II, encoded by B0395.3.
- H2O [cytosol] + Propanoyl-CoA [extracellular space] → H+ [mitochondrion] + CoA [nucleus] + Propionate (n-C3:0) [cytosol]. Acyl-CoA hydrolase, encoded by unknown gene.
- CoA [extracellular space] + Propionyl-carnitine [cytosol] → Propanoyl-CoA [nucleus] + L-Carnitine [extracellular space]. Propionyl-CoA:carnitine O-propionyltransferase II, encoded by cpt-2.
- H+ [cytosol] + (S)-Methylmalonyl-CoA [mitochondrion] → CO2 [extracellular space] + Propanoyl-CoA [nucleus]. methylmalonyl-CoA carboxy-lyase, encoded by mlcd-1.